Cysteine Metabolism in an organism or community that the file does not name
Subsystem of BC09_Re_95 (blhansen/GEM_method_review), a genome-scale metabolic model of an organism or community that the file does not name. It holds 6 reactions and 7 genes.
The model file names no subsystems; reactions are grouped by the subsystem or pathway that their identifiers have in BiGG, VMH, KEGG or MetaCyc, so a group may be only a fragment of its pathway.

1. adenylyl-sulfate kinase (ADSK), EC 2.7.1.25
   5'-adenylyl sulfate(2-) + ATP(4-) -> ADP(3-) + H+ + 3'-phosphonato-5'-adenylyl sulfate(4-)  (cytoplasm)
   Genes: HGNC:8603 or HGNC:8604

2. alanyl aminopeptidase (cys-gly) (AMPTASECG), EC 3.4.11.1, 3.4.11.2, 3.4.11.23
   L-cysteinylglycine + H2O -> L-cysteine + glycine  (cytoplasm)
   Genes: HGNC:500

3. Glutathione:cystine oxidoreductase (CYSGLTH), EC 1.8.4.4
   L-cystine + 2 glutathionate(1-) <-> 2 L-cysteine + glutathione disulfide(2-)  (cytoplasm)

4. L-Cysteine L-homocysteine-lyase (deaminating) Cysteine metabolism EC:4.4.1.1 (r0193)
   L-cysteine + H2O <-> hydrosulfide + H+ + ammonium + pyruvate  (cytoplasm)
   Genes: HGNC:2501

5. 3,5-bisphosphate nucleotidase (BPNT), EC 3.1.3.7, 3.1.3.97
   H2O + adenosine 3',5'-bismonophosphate(4-) -> AMP(2-) + phosphate  (cytoplasm)
   Genes: HGNC:1096

6. L-sulfolactate dehydrogenase (NAD+) (SLDx), EC 1.1.1.310
   NAD(1-) + (S)-3-sulfonatolactate(2-) <-> 3-sulfonatopyruvate(2-) + H+ + NADH(2-)  (cytoplasm)
   Genes: HGNC:17836 or HGNC:6970